1408268.58 (emmamglass/PATHGENN): fatty acid beta-oxidation II (peroxisome)
Organism: Corynebacterium ulcerans FRC58
3 reactions and 2 genes.
The model file names no subsystems; reactions are grouped by the subsystem or pathway that their identifiers have in BiGG, VMH, KEGG or MetaCyc, so a group may be only a fragment of its pathway.
Identifiers like fnu:FN1424 are KEGG genes, often of other species, which seem to stand in for this genome's matching genes.

1. Acyl-Coa Oxidase, EC 1.3.3.6
   Hexanoyl-CoA + O2 → H2O2 + (2E)-Hexenoyl-CoA  (cytosol)
   Genes: fnu:FN1424 or boz:DBV39_08730

2. Acyl-Coa Oxidase, EC 1.3.3.6
   Myristoyl-CoA + O2 → H2O2 + (2E)-Tetradecenoyl-CoA  (cytosol)
   Genes: boz:DBV39_08730

3. Acyl-Coa Oxidase, EC 1.3.3.6
   O2 + Palmitoyl-CoA → H2O2 + (2E)-Hexadecenoyl-CoA  (cytosol)
   Genes: boz:DBV39_08730